One subsystem of Path2Models BMID000000141479, a genome-scale metabolic model of Helicobacter pylori (strain J99 / ATCC 700824): 1 reaction and 1 gene.
The model assigns no subsystems; reactions are grouped by the KEGG pathway of their KEGG reaction, so a group may be only a fragment of its pathway. Arrows are two-way because the pipeline did not curate directions.

1. R09157, EC 3.8.1.-
   2 H2O + trichloroacetate <=> 4 H(+) + oxalate(2-) + 3 Cl(-)  (intracellular)
   Genes: jhp0252

Subsystem: Chloroalkane and chloroalkene degradation